O-glycan metabolism in Homo sapiens
Subsystem of Recon3D (draeger-lab/ModelPolisher), a genome-scale metabolic model of Homo sapiens. It holds 18 reactions and 24 genes.

1. Galnac Transferase, Golgi Apparatus (GALNTg), EC 2.4.1.41
   Uridine-5'-Diphosphate-N-Acetyl-D-Galactosamine + Protein-Linked Serine Or Threonine Residue (O-Glycosylation Site) → Proton + Uridine Diphosphate + Tn Antigen  (Golgi apparatus)
   Genes: GALNT8 or GALNT12 or GALNT1 or GALNT9 or GALNT4 or GALNT10 or GALNT13 or GALNT6 or GALNT15 or GALNT5 or GALNT10 or GALNT2 or GALNT7 or GALNT8 or GALNT14 or GALNT11 or GALNT3
   Evidence: PMID 10767557, 12417297, 12507512, 12634319, 15147861, 9765313

2. Core 3 Beta-GlcNac-Transferase, Golgi Apparatus (CORE3GTg), EC 2.4.1.147
   Uridine-5'-Diphosphate-N-Acetyl-Alpha-D-Glucosamine + Tn Antigen → Proton + Uridine Diphosphate + Core 3  (Golgi apparatus)
   Genes: B3GNT6
   Evidence: PMID 11821425

3. Core 4 Beta6-Galnac-Transferase, Golgi Apparatus (CORE4GTg), EC 2.4.1.148
   Uridine-5'-Diphosphate-N-Acetyl-Alpha-D-Glucosamine + Core 3 → Proton + Uridine Diphosphate + Core 4  (Golgi apparatus)
   Genes: GCNT3
   Evidence: PMID 9915862

4. Core 5 Alpha-Galnac-Transferase, Golgi Apparatus (CORE5GTg)
   Uridine-5'-Diphosphate-N-Acetyl-D-Galactosamine + Tn Antigen → Proton + Uridine Diphosphate + Core 5  (Golgi apparatus)
   Note: EC 2.4.1.- NCD

5. Core 6 Beta-GlcNac-Transferase A, Golgi Apparatus (CORE6GTg), EC 2.4.1.102
   Uridine-5'-Diphosphate-N-Acetyl-Alpha-D-Glucosamine + Tn Antigen → Proton + Uridine Diphosphate + Core 6  (Golgi apparatus)
   Genes: GCNT1
   Evidence: PMID 9915862

6. N-Acetylgalactosamine 4-Beta-Galactosyltransferase, Golgi Apparatus (N4Tg)
   Uridine-5'-Diphosphate-D-Galactose + Core 6 → Proton + Uridine Diphosphate + F1Alpha  (Golgi apparatus)
   Note: EC 2.4.1.- NCD

7. Core 7 Alpha-Galnac-Transferase, Golgi Apparatus (CORE7GTg), EC 2.4.1.147
   Uridine-5'-Diphosphate-N-Acetyl-D-Galactosamine + Tn Antigen → Proton + Uridine Diphosphate + Core 7  (Golgi apparatus)
   Note: EC 2.4.1.- NCD

8. N-Acetylgalactosamine 3-Alpha-Galactosyltransferase, Golgi Apparatus (CORE8GTg), EC 2.4.1.148
   Uridine-5'-Diphosphate-D-Galactose + Tn Antigen → Proton + Uridine Diphosphate + Core 8  (Golgi apparatus)
   Note: EC 2.4.1.- NCD

9. N-Acetylgalactosamine 3-Beta-Galactosyltransferase, Golgi Apparatus (N3Tg), EC 2.4.1.122
   Uridine-5'-Diphosphate-D-Galactose + Tn Antigen → Proton + Uridine Diphosphate + T-Antigen (Core 1)  (Golgi apparatus)
   Genes: C1GALT1
   Evidence: PMID 11677243

10. Alpha 1, 4-N-Acetylglucosaminyltransferase, Golgi Apparatus (A4GNT1g), EC 2.4.1.228
   T-Antigen (Core 1) + Uridine-5'-Diphosphate-N-Acetyl-Alpha-D-Glucosamine → Proton + Uridine Diphosphate + GlcNac-Alpha-1,4-Core 1  (Golgi apparatus)
   Genes: A4GNT
   Evidence: PMID 10430883
   Note: EC 2.4.1.- NCD

11. Core 2 Acetylglucosaminyltransferase, Golgi Apparatus (CORE2GTg), EC 2.4.1.102
   T-Antigen (Core 1) + Uridine-5'-Diphosphate-N-Acetyl-Alpha-D-Glucosamine → Proton + Uridine Diphosphate + Core 2  (Golgi apparatus)
   Genes: GCNT3 or GCNT1 or GCNT4
   Evidence: PMID 10753916, 9915862

12. Alpha 1, 4-N-Acetylglucosaminyltransferase, Golgi Apparatus (A4GNT2g)
   Uridine-5'-Diphosphate-N-Acetyl-Alpha-D-Glucosamine + Core 2 → Proton + Uridine Diphosphate + GlcNac-Alpha-1,4-Core 2  (Golgi apparatus)
   Genes: A4GNT
   Evidence: PMID 10430883
   Note: EC 2.4.1.- NCD

13. Beta-Galactoside Alpha-2, 3-Sialyltransferase (T Antigen) (S23Tg), EC 2.4.99.4
   T-Antigen (Core 1) + Cytidine-5'-Monophosphate-N-Acetyl-Beta-Neuraminate → Proton + Cytidine 5'-Monophosphate + Sialyl-T Antigen  (Golgi apparatus)
   Genes: ST3GAL1 or ST3GAL1
   Evidence: PMID 10504389, 8027041

14. Alpha-N-Acetylgalactosaminide Alpha-2, 6-Sialyltransferase (NS26T2g), EC 2.4.99.3
   Cytidine-5'-Monophosphate-N-Acetyl-Beta-Neuraminate + Sialyl-T Antigen → Proton + Cytidine 5'-Monophosphate + Disialyl-T Antigen  (Golgi apparatus)
   Genes: ST6GALNAC1
   Evidence: PMID 10536037

15. Alpha-N-Acetylgalactosaminide Alpha-2, 6-Sialyltransferase (NS26Tg), EC 2.4.99.3
   Cytidine-5'-Monophosphate-N-Acetyl-Beta-Neuraminate + Tn Antigen → Proton + Cytidine 5'-Monophosphate + Sialyl-Tn Antigen  (Golgi apparatus)
   Genes: ST6GALNAC1

16. Beta-1, 3-Galactosyl-O-Glycosyl-Glycoprotein Beta-1, 6-N-Acetylglucosaminyltransferase (HMR_7180), EC 2.4.1.102
   Uridine-5'-Diphosphate-N-Acetyl-Alpha-D-Glucosamine + Tn Antigen → Uridine Diphosphate + (GalNAc)1 (GlcNAc)1 (Ser/Thr)1  (Golgi apparatus)
   Genes: GCNT3 or GCNT4 or GCNT1
   KEGG R05910

17. HMR 7181 (HMR_7181), EC 2.4.1.-
   Uridine-5'-Diphosphate-D-Galactose + (GalNAc)1 (GlcNAc)1 (Ser/Thr)1 → Uridine Diphosphate + (Gal)1 (GalNAc)1 (GlcNAc)1 (Ser/Thr)1  (Golgi apparatus)
   Genes: B4GALT5
   KEGG R07628

18. HMR 7197 (HMR_7197), EC 2.6.1.5
   L-Serine → Water + Protein-Linked Serine Residue (Glycosaminoglycan Attachment Site)  (cytosol)

Genes: A4GNT, GCNT3, GCNT1, GCNT4, B3GNT6, GALNT8, GALNT12, GALNT1, GALNT9, GALNT4, GALNT10, GALNT13, GALNT6, GALNT15, GALNT5, GALNT2, GALNT7, GALNT14, GALNT11, GALNT3, C1GALT1, ST6GALNAC1, ST3GAL1, B4GALT5